One subsystem of Lactobacillus aviarius subsp. aviarius DSM 20655 (Tjmoutinho/Lactobacillus), a genome-scale metabolic model of Ligilactobacillus aviarius subsp. aviarius DSM 20655: 5 reactions and 3 genes.
The model file names no subsystems; reactions are grouped by the subsystem or pathway that their identifiers have in BiGG, VMH, KEGG or MetaCyc, so a group may be only a fragment of its pathway.

- NADP + Choline ⇌ NADPH + H+ + Betaine aldehyde in the cytosol. rxn12191 (EC 1.1.1.-, 1.1.1.1), encoded by 1423821_._4_._peg_._976.
- NAD + Choline ⇌ NADH + H+ + Betaine aldehyde in the cytosol. choline dehydrogenase (EC 1.1.1.1), encoded by 1423821_._4_._peg_._976.
- Tetrahydrofolate + S-Aminomethyldihydrolipoylprotein → NH3 + 5-10-Methylenetetrahydrofolate + Dihydrolipolprotein in the cytosol. S-aminomethyldihydrolipoylprotein:(6S)-tetrahydrofolate aminomethyltransferase (ammonia-forming) (EC 2.1.2.10), encoded by 1423821_._4_._peg_._1323.
- D-Serine → NH3 + Pyruvate in the cytosol. D-serine ammonia-lyase (EC 4.3.1.18), encoded by 1423821_._4_._peg_._483.
- Glycine + Acetaldehyde → L-Threonine in the cytosol. L-threonine acetaldehyde-lyase (glycine-forming) (EC 4.1.2.5), no gene assigned.

Genes: 1423821_._4_._peg_._976, 1423821_._4_._peg_._1323, 1423821_._4_._peg_._483

Subsystem: Glycine, serine and threonine metabolism